2-oxoisovalerate decarboxylation to isobutanoyl-CoA in an organism or community that the file does not name
Subsystem of BV (cumbof/muODE), a genome-scale metabolic model of an organism or community that the file does not name. It holds 7 reactions and 3 genes.

1. pyruvate:NAD+ 2-oxidoreductase (CoA-acetylating) (rxn00154_c0), EC 1.8.1.4
   Pyruvate + NAD + CoA -> CO2 + NADH + Acetyl-CoA  (cytosol)
   Genes: CP000139_1_1126 or CP000139_1_2582
   KEGG R00209; MetaNetX MNXR102425

2. glycine synthase (rxn00908_c0), EC 1.4.4.2
   NAD + Glycine + Tetrahydrofolate -> CO2 + NADH + NH3 + 5-10-Methylenetetrahydrofolate  (cytosol)
   Genes: CP000139_1_3051
   KEGG R01221; MetaNetX MNXR100330

3. Dihydrolipoamide:NAD+ oxidoreductase (rxn01241_c0), EC 1.8.1.4
   NAD + Dihydrolipoamide <-> H+ + NADH + Lipoamide  (cytosol)
   Genes: CP000139_1_1126
   KEGG R01698; MetaNetX MNXR100066

4. 2-oxoadipate dehydrogenase complex (rxn01418_c0), EC 1.8.1.4
   H+ + NAD + CoA + 2-Oxoadipate -> CO2 + NADH + Glutaryl-CoA  (cytosol)
   Genes: CP000139_1_1126
   KEGG R01933; MetaNetX MNXR94818

5. dihydrolipoylprotein:NAD+ oxidoreductase (rxn06493_c0), EC 1.8.1.4
   NAD + Dihydrolipolprotein <-> H+ + NADH + Lipoylprotein  (cytosol)
   Genes: CP000139_1_1126
   KEGG R03815; MetaNetX MNXR100069

6. 2-Oxoglutarate dehydrogenase complex (rxn08094_c0), EC 1.8.1.4
   NAD + 2-Oxoglutarate + CoA -> CO2 + NADH + Succinyl-CoA  (cytosol)
   Genes: CP000139_1_1126
   KEGG R08549; MetaNetX MNXR95655

7. enzyme N6-(dihydrolipoyl)lysine:NAD+ oxidoreductase (rxn15694_c0), EC 1.8.1.4
   NAD + Dihydrolipoamide-E <-> H+ + NADH + Enzyme N6-(lipoyl)lysine  (cytosol)
   Genes: CP000139_1_1126